D-Glutamine and D-glutamate metabolism in Roseburia hominis (strain DSM 16839 / NCIMB 14029 / A2-183)
Subsystem of Path2Models BMID000000140592, a genome-scale metabolic model of Roseburia hominis (strain DSM 16839 / NCIMB 14029 / A2-183). It holds 6 reactions and 19 genes.
The model assigns no subsystems; reactions are grouped by the KEGG pathway of their KEGG reaction, so a group may be only a fragment of its pathway. Arrows are two-way because the pipeline did not curate directions.

1. UDP-N-acetylmuramoyl-L-alanine:D-glutamate ligase(ADP-forming) (MNXR5205_i), EC 6.3.2.9
   H(+) + ADP + phosphate + UDP-N-acetylmuramoyl-L-alanyl-D-glutamate(4-) <=> UDP-N-acetylmuramoyl-L-alaninate(3-) + ATP + D-glutamate  (intracellular)
   Genes: murD or MetaCyc_GHYQ_1866_MONOMER
   KEGG R02783

2. glutamate racemase (MNXR31606_i), EC 5.1.1.3
   L-glutamate <=> D-glutamate  (intracellular)
   Genes: murI or MetaCyc_GHYQ_2576_MONOMER
   KEGG R00260

3. UDP-N-acetylmuramate:L-alanine ligase (ADP-forming) (MNXR55986_i), EC 6.3.2.8
   H(+) + UDP-N-acetylmuramoyl-L-alaninate(3-) + ADP + phosphate <=> ATP + L-alanine zwitterion + UDP-N-acetyl-alpha-D-muramate  (intracellular)
   Genes: murC or MetaCyc_GHYQ_2664_MONOMER
   KEGG R03193

4. L-Glutamine amidohydrolase (MNXR32746_i), EC 1.4.1.13, 1.4.7.1, 3.5.1.2, 3.5.1.38, 4.3.3.6, 6.3.5.4, 6.3.5.5
   H2O + L-glutamine zwitterion <=> NH4(+) + L-glutamate  (intracellular)
   Genes: RHOM_RS02425 or glnA or MetaCyc_GHYQ_1176_MONOMER or MetaCyc_GHYQ_1909_MONOMER or MetaCyc_GHYQ_1958_MONOMER or MetaCyc_GHYQ_1959_MONOMER or MetaCyc_GHYQ_550_MONOMER or MetaCyc_GHYQ_551_MONOMER
   KEGG R00256

5. L-Glutamate:NADP+ oxidoreductase (deaminating) (MNXR33333_i), EC 1.4.1.13, 1.4.1.2, 1.4.1.3, 1.4.1.4
   H2O + NADP(+) + L-glutamate <=> H(+) + NH4(+) + 2-oxoglutarate + NADPH  (intracellular)
   Genes: gdhA or gltA or RHOM_RS09430 or RHOM_RS10630 or MetaCyc_GHYQ_1909_MONOMER or MetaCyc_GHYQ_1958_MONOMER or MetaCyc_GHYQ_1959_MONOMER or MetaCyc_GHYQ_2836_MONOMER
   KEGG R00248

6. L-glutamate:NAD+ oxidoreductase (deaminating) (MNXR32818_i), EC 1.4.1.2, 1.4.1.3, 1.4.1.4
   H2O + NAD(+) + L-glutamate <=> H(+) + NADH(2-) + NH4(+) + 2-oxoglutarate  (intracellular)
   Genes: gdhA or gltA or RHOM_RS09430 or RHOM_RS10630 or MetaCyc_GHYQ_2836_MONOMER
   KEGG R00243